4-coumarate degradation (anaerobic) in an organism or community that the file does not name
Subsystem of MAGs_co_1157 (ParkinsonLab/ChickenGIT_modeling), a genome-scale metabolic model of an organism or community that the file does not name. It holds 3 reactions and 3 genes.

reaction | equation | compartment | EC | gene rule | PMID
Ferulate:CoA ligase (AMP-forming) | ATP + CoA + Ferulate -> PPi + H+ + AMP + Feruloyl-CoA | cytosol | 6.2.1.34 | MAGs_co_1157_fna5_20802_19387 | -
vanillin:NAD oxidoreductase | H2O + NAD + Vanillin -> 2 H+ + NADH + Vanillate | cytosol | 1.2.1.67 | MAGs_co_1157_fna1_36873_38270 or MAGs_co_1157_fna6_9760_11157 | -
Vanillin: NAD oxidoreductase (34dhbald) | H2O + NAD + Protocatechualdehyde <-> H+ + NADH + Protocatechuate | cytosol | 1.2.1.67 | MAGs_co_1157_fna1_36873_38270 or MAGs_co_1157_fna6_9760_11157 | -